Glycerophospholipid metabolism in an organism or community that the file does not name
Subsystem of SRR9222322.asm1 (Gibbons-Lab/2021_microbiome_course_data), a genome-scale metabolic model of an organism or community that the file does not name. It holds 99 reactions and 18 genes.
The model file names no subsystems; reactions are grouped by the subsystem or pathway that their identifiers have in BiGG, VMH, KEGG or MetaCyc, so a group may be only a fragment of its pathway.

- Dodecanoyl-ACP (n-C12:0ACP) + H+ + Phosphate → Acyl carrier protein + Dodecanoly-phosphate (n-C12:0) in the cytosol. Acyl-(acyl carrier protein):phosphate acyltransferase (C12:0), encoded by k141_27_119 or (k141_27_118 and k141_27_119).
- Dodecanoly-phosphate (n-C12:0) + Glycerol 3-phosphate → 1-dodecanoyl-sn-glycerol 3-phosphate + H+ + Phosphate in the cytosol. Acyl-phosphate:glycerol-3-phosphate acyltransferase (C12:0), encoded by k141_27_51.
- 1-dodecanoyl-sn-glycerol 3-phosphate + Dodecanoyl-ACP (n-C12:0ACP) → Acyl carrier protein + 1,2-didodecanoyl-sn-glycerol 3-phosphate in the cytosol. 1-tetradecanoyl-sn-glycerol 3-phosphate O-acyltransferase (n-C12:0) (EC 2.3.1.51), encoded by k141_17_19.
- CTP + H+ + 1,2-didodecanoyl-sn-glycerol 3-phosphate → CDP-1,2-didodecanoylglycerol + Diphosphate in the cytosol. CDP-diacylglycerol synthetase (n-C12:0) (EC 2.7.7.41), encoded by k141_57_36 or k141_57_9.
- CDP-1,2-didodecanoylglycerol + Glycerol 3-phosphate → CMP + H+ + Phosphatidylglycerophosphate (didodecanoyl, n-C12:0) in the cytosol. Phosphatidylglycerol synthase (n-C12:0) (EC 2.7.8.5), encoded by k141_57_205.
- H2O + Phosphatidylglycerophosphate (didodecanoyl, n-C12:0) → Phosphatidylglycerol (didodecanoyl, n-C12:0) + Phosphate in the cytosol. Phosphatidylglycerol phosphate phosphatase (n-C14:0) (EC 3.1.3.27), encoded by k141_52_56.
- CDP-1,2-didodecanoylglycerol + L-Serine → CMP + H+ + Phosphatidylserine (didodecanoyl, n-C12:0) in the cytosol. Phosphatidylserine syntase (n-C12:0) (EC 2.7.8.8), no gene assigned.
- H+ + Phosphatidylserine (didodecanoyl, n-C12:0) → CO2 + Phosphatidylethanolamine (didodecanoyl, n-C12:0) in the cytosol. Phosphatidylserine decarboxylase (n-C12:0) (EC 4.1.1.65), no gene assigned.
- H2O + 1,2-didodecanoyl-sn-glycerol 3-phosphate → 1,2-Diacyl-sn-glycerol (didodecanoyl, n-C12:0) + Phosphate in the cytosol. Phosphatidate phosphatase (n-C12:0), encoded by k141_52_56.
- 1,2-Diacyl-sn-glycerol (didodecanoyl, n-C12:0) + ATP → ADP + H+ + 1,2-didodecanoyl-sn-glycerol 3-phosphate in the cytosol. Diacylglycerol kinase (n-C12:0), encoded by k141_1_52.
- Dodecanoly-phosphate (n-C12:0) + H2O → Dodecanoate (n-C12:0) + 2 H+ + Phosphate in the cytosol. Acylphosphatase (C12:0), encoded by k141_40_113.
- H+ + Phosphate + Cis-tetradec-7-enoyl-[acyl-carrier protein] (n-C14:1) → Acyl carrier protein + Tetradecanoyl-phosphate (n-C14:1) in the cytosol. Acyl-(acyl carrier protein):phosphate acyltransferase (C14:1), encoded by k141_27_119 or (k141_27_118 and k141_27_119).
- H2O + Tetradecanoyl-phosphate (n-C14:1) → 2 H+ + Phosphate + Tetradecenoate (n-C14:1) in the cytosol. Acylphosphatase (C14:1), encoded by k141_40_113.
- 2-Acyl-sn-glycero-3-phosphoethanolamine (n-C14:1) + ATP + Tetradecenoate (n-C14:1) → AMP + Phosphatidylethanolamine (ditetradec-7-enoyl, n-C14:1) + Diphosphate in the cytosol. 2-acyl-glycerophospho-ethanolamine acyltransferase (n-C14:1), no gene assigned.
- H+ + Cis-hexadec-9-enoyl-[acyl-carrier protein] (n-C16:1) + Phosphate → Acyl carrier protein + Hexadecanoyl-phosphate (n-C16:1) in the cytosol. Acyl-(acyl carrier protein):phosphate acyltransferase (C16:1), encoded by k141_27_119 or (k141_27_118 and k141_27_119).
- Glycerol 3-phosphate + Hexadecanoyl-phosphate (n-C16:1) → 1-hexadec-9-enoyl-sn-glycerol 3-phosphate + H+ + Phosphate in the cytosol. Acyl-phosphate:glycerol-3-phosphate acyltransferase (C16:1), encoded by k141_27_51.
- 1-hexadec-9-enoyl-sn-glycerol 3-phosphate + Cis-hexadec-9-enoyl-[acyl-carrier protein] (n-C16:1) → Acyl carrier protein + 1,2-dihexadec-9-enoyl-sn-glycerol 3-phosphate in the cytosol. 1-hexadec-7-enoyl-sn-glycerol 3-phosphate O-acyltransferase (n-C16:1) (EC 2.3.1.51), encoded by k141_17_19.
- CTP + H+ + 1,2-dihexadec-9-enoyl-sn-glycerol 3-phosphate → CDP-1,2-dihexadec-9-enoylglycerol + Diphosphate in the cytosol. CDP-diacylglycerol synthetase (n-C16:1) (EC 2.7.7.41), encoded by k141_57_36 or k141_57_9.
- CDP-1,2-dihexadec-9-enoylglycerol + Glycerol 3-phosphate → CMP + H+ + Phosphatidylglycerophosphate (dihexadec-9-enoyl, n-C16:1) in the cytosol. Phosphatidylglycerol synthase (n-C16:1) (EC 2.7.8.5), encoded by k141_57_205.
- H2O + Phosphatidylglycerophosphate (dihexadec-9-enoyl, n-C16:1) → Phosphatidylglycerol (dihexadec-9-enoyl, n-C16:1) + Phosphate in the cytosol. Phosphatidylglycerol phosphate phosphatase (n-C16:1) (EC 3.1.3.27), encoded by k141_52_56.
- H2O + 1,2-dihexadec-9-enoyl-sn-glycerol 3-phosphate → 1,2-Diacyl-sn-glycerol (dihexadec-9-enoyl, n-C16:1) + Phosphate in the cytosol. Phosphatidate phosphatase (n-C16:1), encoded by k141_52_56.
- 1,2-Diacyl-sn-glycerol (dihexadec-9-enoyl, n-C16:1) + ATP → ADP + H+ + 1,2-dihexadec-9-enoyl-sn-glycerol 3-phosphate in the cytosol. Diacylglycerol kinase (n-C16:1), encoded by k141_1_52.
- H2O + Hexadecanoyl-phosphate (n-C16:1) → 2 H+ + Hexadecenoate (n-C16:1) + Phosphate in the cytosol. Acylphosphatase (C16:1), encoded by k141_40_113.
- Dihydroxyacetone phosphate + H+ + NADH ⇌ Glycerol 3-phosphate + NAD+ in the cytosol. Glycerol 3 phosphate dehydrogenase  NAD (EC 1.1.1.8, 1.1.1.94), encoded by k141_27_50 or k141_40_63.
- Dodecanoyl-ACP (n-C12:0ACP) + Glycerol 3-phosphate → 1-dodecanoyl-sn-glycerol 3-phosphate + Acyl carrier protein in the cytosol. Glycerol-3-phosphate acyltransferase (C12:0) (EC 2.3.1.15), encoded by k141_27_118 or k141_27_119.
- Glycerol 3-phosphate + Cis-hexadec-9-enoyl-[acyl-carrier protein] (n-C16:1) → 1-hexadec-9-enoyl-sn-glycerol 3-phosphate + Acyl carrier protein in the cytosol. Glycerol-3-phosphate acyltransferase (C16:1) (EC 2.3.1.15), encoded by k141_27_118 or k141_27_119.
- CDP-1,2-ditetradecanoylglycerol + Glycerol 3-phosphate → CMP + H+ + Phosphatidylglycerophosphate (ditetradecanoyl, n-C14:0) in the cytosol. Phosphatidylglycerol synthase (n-C14:0), encoded by k141_57_205.
- H2O + Phosphatidylglycerophosphate (ditetradecanoyl, n-C14:0) → Phosphatidylglycerol (ditetradecanoyl, n-C14:0) + Phosphate in the cytosol. Phosphatidylglycerol phosphate phosphatase (n-C14:0), encoded by k141_52_56.
- CDP-1,2-ditetradec-7-enoylglycerol + Glycerol 3-phosphate → CMP + H+ + Phosphatidylglycerophosphate (ditetradec-7-enoyl, n-C14:1) in the cytosol. Phosphatidylglycerol synthase (n-C14:1), encoded by k141_57_205.
- H2O + Phosphatidylglycerophosphate (ditetradec-7-enoyl, n-C14:1) → Phosphatidylglycerol (ditetradec-7-enoyl, n-C14:1) + Phosphate in the cytosol. Phosphatidylglycerol phosphate phosphatase (n-C14:1), encoded by k141_52_56.
- CDP-1,2-dihexadecanoylglycerol + Glycerol 3-phosphate → CMP + H+ + Phosphatidylglycerophosphate (dihexadecanoyl, n-C16:0) in the cytosol. Phosphatidylglycerol synthase (n-C16:0) (EC 2.7.8.5), encoded by k141_57_205.
- H2O + Phosphatidylglycerophosphate (dihexadecanoyl, n-C16:0) → Phosphatidylglycerol (dihexadecanoyl, n-C16:0) + Phosphate in the cytosol. Phosphatidylglycerol phosphate phosphatase (n-C16:0) (EC 3.1.3.27), encoded by k141_52_56.
- 2 Phosphatidylglycerol (dihexadecanoyl, n-C16:0) ⇌ Cardiolipin (tetrahexadecanoyl, n-C16:0) + Glycerol in the cytosol. Cardiolipin synthase (n-C16:0), encoded by k141_57_45.
- CDP-1,2-dihexadecanoylglycerol + Phosphatidylglycerol (dihexadecanoyl, n-C16:0) ⇌ Cardiolipin (tetrahexadecanoyl, n-C16:0) + CMP + H+ in the cytosol. CLS, no gene assigned.
- CDP-1,2-dioctadecanoylglycerol + Glycerol 3-phosphate → CMP + H+ + Phosphatidylglycerophosphate (dioctadecanoyl, n-C18:0) in the cytosol. Phosphatidylglycerol synthase (n-C18:0) (EC 2.7.8.5), encoded by k141_57_205.
- H2O + Phosphatidylglycerophosphate (dioctadecanoyl, n-C18:0) → Phosphatidylglycerol (dioctadecanoyl, n-C18:0) + Phosphate in the cytosol. Phosphatidylglycerol phosphate phosphatase (n-C18:0) (EC 3.1.3.27), encoded by k141_52_56.
- CDP-1,2-dioctadec-11-enoylglycerol + Glycerol 3-phosphate → CMP + H+ + Phosphatidylglycerophosphate (dioctadec-11-enoyl, n-C18:1) in the cytosol. Phosphatidylglycerol synthase (n-C18:1) (EC 2.7.8.5), encoded by k141_57_205.
- H2O + Phosphatidylglycerophosphate (dioctadec-11-enoyl, n-C18:1) → Phosphatidylglycerol (dioctadec-11-enoyl, n-C18:1) + Phosphate in the cytosol. Phosphatidylglycerol phosphate phosphatase (n-C18:1) (EC 3.1.3.27), encoded by k141_52_56.
- Sn-Glycero-3-phosphocholine + H2O → Choline + Glycerol 3-phosphate + H+ in the cytosol. Glycerophosphodiester phosphodiesterase (Glycerophosphocholine) (EC 3.1.4.2, 3.1.4.46), encoded by k141_40_37 or k141_48_97.
- Sn-Glycero-3-phosphocholine + H2O → Choline + Glycerol 3-phosphate + H+ in the periplasm. Glycerophosphodiester phosphodiesterase (Glycerophosphocholine) (EC 3.1.4.2, 3.1.4.46), encoded by k141_48_97.
- Sn-Glycero-3-phosphoethanolamine + H2O → Ethanolamine + Glycerol 3-phosphate + H+ in the cytosol. Glycerophosphodiester phosphodiesterase (Glycerophosphoethanolamine) (EC 3.1.4.2, 3.1.4.46), encoded by k141_40_37 or k141_48_97.
- Glycerophosphoserine + H2O → Glycerol 3-phosphate + H+ + L-Serine in the cytosol. Glycerophosphodiester phosphodiesterase (Glycerophosphoserine) (EC 3.1.4.46), encoded by k141_48_97.
- Glycerophosphoserine + H2O → Glycerol 3-phosphate + H+ + L-Serine in the periplasm. Glycerophosphodiester phosphodiesterase (Glycerophosphoserine) (EC 3.1.4.46), encoded by k141_48_97.
- Glycerophosphoglycerol + H2O → Glycerol 3-phosphate + Glycerol + H+ in the cytosol. Glycerophosphodiester phosphodiesterase (Glycerophosphoglycerol) (EC 3.1.4.46), encoded by k141_40_37 or k141_48_97.
- Sn-Glycero-3-phospho-1-inositol + H2O → Glycerol 3-phosphate + H+ + Myo-Inositol in the cytosol. Glycerophosphodiester phosphodiesterase (Glycerophosphoinositol) (EC 3.1.4.44), encoded by k141_40_37 or k141_48_97.
- Sn-Glycero-3-phospho-1-inositol + H2O → Glycerol 3-phosphate + H+ + Myo-Inositol in the periplasm. Glycerophosphodiester phosphodiesterase (Glycerophosphoinositol) (EC 3.1.4.44), encoded by k141_48_97.
- 2-hexadec-9-enoyl-sn-glycerol 3-phosphate + H2O → Glycerol 3-phosphate + 2 H+ + Hexadecenoate (n-C16:1) in the cytosol. Lysophospholipase L2 (2-acylglycerophosphotidate, n-C16:1), no gene assigned.
- H2O + Phosphatidylglycerophosphate (didodecanoyl, n-C12:0) → Phosphatidylglycerol (didodecanoyl, n-C12:0) + Phosphate in the periplasm. Phosphatidylglycerol phosphate phosphatase (periplasm, n-C14:0) (EC 3.1.3.27), encoded by k141_52_56.
- 2 Phosphatidylglycerol (didodecanoyl, n-C12:0) ⇌ Cardiolipin (tetradodecanoyl, n-C12:0) + Glycerol in the periplasm. Cardiolipin synthase (periplasmic, n-C12:0), encoded by k141_122_19 or k141_122_22 or k141_57_45.
- Cardiolipin (tetradodecanoyl, n-C12:0) + H2O → H+ + 1,2-didodecanoyl-sn-glycerol 3-phosphate + Phosphatidylglycerol (didodecanoyl, n-C12:0) in the periplasm. Cardiolipin hydrolase (periplasm, n-C12:0), no gene assigned.
- H2O + 1,2-didodecanoyl-sn-glycerol 3-phosphate → 1,2-Diacyl-sn-glycerol (didodecanoyl, n-C12:0) + Phosphate in the periplasm. Phosphatidate phosphatase (periplasmic, n-C12:0), encoded by k141_52_56.
- H2O + Phosphatidylglycerol (didodecanoyl, n-C12:0) → 1-Acyl-sn-glycero-3-phosphoglycerol (n-C12:0) + Dodecanoate (n-C12:0) + H+ in the periplasm. Phospholipase A2 (phosphatidylglycerol, n-C12:0) (periplasm), no gene assigned.
- 1-Acyl-sn-glycero-3-phosphoglycerol (n-C12:0) + H2O → Dodecanoate (n-C12:0) + Glycerophosphoglycerol + H+ in the periplasm. Lysophospholipase L1 (2-acylglycerophosphoglycerol, n-C12:0) (periplasm), no gene assigned.
- Glycerophosphoglycerol + H2O → Glycerol 3-phosphate + Glycerol + H+ in the periplasm. Glycerophosphodiester phosphodiesterase (Glycerophosphoglycerol) (EC 3.1.4.46), encoded by k141_48_97.
- 2 Phosphatidylglycerol (ditetradecanoyl, n-C14:0) ⇌ Cardiolipin (tetratetradecanoyl, n-C14:0) + Glycerol in the periplasm. Cardiolipin synthase (periplasmic, n-C14:0), encoded by k141_122_19 or k141_122_22 or k141_57_45.
- Cardiolipin (tetratetradecanoyl, n-C14:0) + H2O → H+ + 1,2-ditetradecanoyl-sn-glycerol 3-phosphate + Phosphatidylglycerol (ditetradecanoyl, n-C14:0) in the periplasm. Cardiolipin hydrolase (periplasm, n-C14:0), no gene assigned.
- H2O + 1,2-ditetradecanoyl-sn-glycerol 3-phosphate → 1,2-Diacyl-sn-glycerol (ditetradecanoyl, n-C14:0) + Phosphate in the periplasm. Phosphatidate phosphatase (periplasmic, n-C14:0), encoded by k141_52_56.
- 2 Phosphatidylglycerol (ditetradec-7-enoyl, n-C14:1) ⇌ Cardiolipin (tetratetradec-7-enoyl, n-C14:1) + Glycerol in the periplasm. Cardiolipin synthase (periplasmic, n-C14:1), encoded by k141_122_19 or k141_122_22 or k141_57_45.
- Cardiolipin (tetratetradec-7-enoyl, n-C14:1) + H2O → H+ + 1,2-ditetradec-7-enoyl-sn-glycerol 3-phosphate + Phosphatidylglycerol (ditetradec-7-enoyl, n-C14:1) in the periplasm. Cardiolipin hydrolase (periplasm, n-C14:1), no gene assigned.
- H2O + 1,2-ditetradec-7-enoyl-sn-glycerol 3-phosphate → 1,2-Diacyl-sn-glycerol (ditetradec-7-enoyl, n-C14:1) + Phosphate in the periplasm. Phosphatidate phosphatase (periplasmic, n-C14:1), encoded by k141_52_56.
- 2 Phosphatidylglycerol (dihexadecanoyl, n-C16:0) ⇌ Cardiolipin (tetrahexadecanoyl, n-C16:0) + Glycerol in the periplasm. Cardiolipin synthase (periplasmic, n-C16:0), encoded by k141_122_19 or k141_122_22 or k141_57_45.
- Cardiolipin (tetrahexadecanoyl, n-C16:0) + H2O → H+ + 1,2-dihexadecanoyl-sn-glycerol 3-phosphate + Phosphatidylglycerol (dihexadecanoyl, n-C16:0) in the periplasm. Cardiolipin hydrolase (periplasm, n-C16:0), no gene assigned.
- H2O + 1,2-dihexadecanoyl-sn-glycerol 3-phosphate → 1,2-Diacyl-sn-glycerol (dihexadecanoyl, n-C16:0) + Phosphate in the periplasm. Phosphatidate phosphatase (periplasmic, n-C16:0) (EC 3.1.3.4), encoded by k141_52_56.
- 2 Phosphatidylglycerol (dihexadec-9-enoyl, n-C16:1) ⇌ Cardiolipin (tetrahexadec-9-enoyl, n-C16:1) + Glycerol in the periplasm. Cardiolipin synthase (periplasmic, n-C16:1), encoded by k141_122_19 or k141_122_22 or k141_57_45.
- Cardiolipin (tetrahexadec-9-enoyl, n-C16:1) + H2O → H+ + 1,2-dihexadec-9-enoyl-sn-glycerol 3-phosphate + Phosphatidylglycerol (dihexadec-9-enoyl, n-C16:1) in the periplasm. Cardiolipin hydrolase (periplasm, n-C16:1), no gene assigned.
- H2O + 1,2-dihexadec-9-enoyl-sn-glycerol 3-phosphate → 1,2-Diacyl-sn-glycerol (dihexadec-9-enoyl, n-C16:1) + Phosphate in the periplasm. Phosphatidate phosphatase (periplasmic, n-C16:1), encoded by k141_52_56.
- H2O + 1,2-dihexadec-9-enoyl-sn-glycerol 3-phosphate → 2-hexadec-9-enoyl-sn-glycerol 3-phosphate + Hexadecenoate (n-C16:1) in the periplasm. Phospholipase A1 (phosphatidate, n-C16:1) (periplasm), no gene assigned.
- 2 Phosphatidylglycerol (dioctadecanoyl, n-C18:0) ⇌ Cardiolipin (tetraoctadecanoyl, n-C18:0) + Glycerol in the periplasm. Cardiolipin synthase (periplasmic, n-C18:0), encoded by k141_122_19 or k141_122_22 or k141_57_45.
- Cardiolipin (tetraoctadecanoyl, n-C18:0) + H2O → H+ + 1,2-dioctadecanoyl-sn-glycerol 3-phosphate + Phosphatidylglycerol (dioctadecanoyl, n-C18:0) in the periplasm. Cardiolipin hydrolase (periplasm, n-C18:0), no gene assigned.
- H2O + 1,2-dioctadecanoyl-sn-glycerol 3-phosphate → 1,2-Diacyl-sn-glycerol (dioctadecanoyl, n-C18:0) + Phosphate in the periplasm. Phosphatidate phosphatase (periplasmic, n-C18:0), encoded by k141_52_56.
- 2 Phosphatidylglycerol (dioctadec-11-enoyl, n-C18:1) ⇌ Cardiolipin (tetraoctadec-11-enoyl, n-C18:1) + Glycerol in the periplasm. Cardiolipin synthase (periplasmic, n-C18:1), encoded by k141_122_19 or k141_122_22 or k141_57_45.
- Cardiolipin (tetraoctadec-11-enoyl, n-C18:1) + H2O → H+ + 1,2-dioctadec-11-enoyl-sn-glycerol 3-phosphate + Phosphatidylglycerol (dioctadec-11-enoyl, n-C18:1) in the periplasm. Cardiolipin hydrolase (periplasm, n-C18:1), no gene assigned.
- H2O + 1,2-dioctadec-11-enoyl-sn-glycerol 3-phosphate → 1,2-Diacyl-sn-glycerol (dioctadec-11-enoyl, n-C18:1) + Phosphate in the periplasm. Phosphatidate phosphatase (periplasmic, n-C18:1), encoded by k141_52_56.
- H2O + Phosphatidylglycerophosphate (ditetradecanoyl, n-C14:0) → Phosphatidylglycerol (ditetradecanoyl, n-C14:0) + Phosphate in the periplasm. Phosphatidylglycerol phosphate phosphatase (periplasm, n-C14:0), encoded by k141_52_56.
- H2O + Phosphatidylglycerophosphate (ditetradec-7-enoyl, n-C14:1) → Phosphatidylglycerol (ditetradec-7-enoyl, n-C14:1) + Phosphate in the periplasm. Phosphatidylglycerol phosphate phosphatase (periplasm, n-C14:1), encoded by k141_52_56.
- H2O + Phosphatidylglycerophosphate (dihexadecanoyl, n-C16:0) → Phosphatidylglycerol (dihexadecanoyl, n-C16:0) + Phosphate in the periplasm. Phosphatidylglycerol phosphate phosphatase (periplasm, n-C16:0) (EC 3.1.3.27), encoded by k141_52_56.
- H2O + Phosphatidylglycerophosphate (dihexadec-9-enoyl, n-C16:1) → Phosphatidylglycerol (dihexadec-9-enoyl, n-C16:1) + Phosphate in the periplasm. Phosphatidylglycerol phosphate phosphatase (periplasm, n-C16:1) (EC 3.1.3.27), encoded by k141_52_56.
- H2O + Phosphatidylglycerophosphate (dioctadecanoyl, n-C18:0) → Phosphatidylglycerol (dioctadecanoyl, n-C18:0) + Phosphate in the periplasm. Phosphatidylglycerol phosphate phosphatase (periplasm, n-C18:0) (EC 3.1.3.27), encoded by k141_52_56.
- H2O + Phosphatidylglycerophosphate (dioctadec-11-enoyl, n-C18:1) → Phosphatidylglycerol (dioctadec-11-enoyl, n-C18:1) + Phosphate in the periplasm. Phosphatidylglycerol phosphate phosphatase (periplasm, n-C18:1) (EC 3.1.3.27), encoded by k141_52_56.
- H2O + Phosphatidylethanolamine (ditetradec-7-enoyl, n-C14:1) → 2-Acyl-sn-glycero-3-phosphoethanolamine (n-C14:1) + H+ + Tetradecenoate (n-C14:1) in the periplasm. Phospholipase A1 (phosphatidylethanolamine, n-C14:1) (periplasm), no gene assigned.
- H2O + Phosphatidylethanolamine (didodecanoyl, n-C12:0) → 1-Acyl-sn-glycero-3-phosphoethanolamine (n-C12:0) + Dodecanoate (n-C12:0) + H+ in the periplasm. Phospholipase A2 (phosphatidylethanolamine, n-C12:0) (periplasm), no gene assigned.
- 1-Acyl-sn-glycero-3-phosphoethanolamine (n-C12:0) + H2O → Dodecanoate (n-C12:0) + Sn-Glycero-3-phosphoethanolamine + H+ in the periplasm. Lysophospholipase L1 (2-acylglycerophosphoethanolamine, n-C12:0) (periplasm), no gene assigned.
- Sn-Glycero-3-phosphoethanolamine + H2O → Ethanolamine + Glycerol 3-phosphate + H+ in the periplasm. Glycerophosphodiester phosphodiesterase (Glycerophosphoethanolamine) (EC 3.1.4.2, 3.1.4.46), encoded by k141_48_97.
- 5 H+ + 3 NADH + Sulfite → 3 H2O + Hydrogen sulfide + 3 NAD+ in the cytosol. Sulfite reductase, encoded by k141_98_34.
- 1,2-Diacyl-sn-glycerol (ditetradecanoyl, n-C14:0) + ATP → ADP + H+ + 1,2-ditetradecanoyl-sn-glycerol 3-phosphate in the cytosol. Diacylglycerol kinase (n-C14:0), encoded by k141_1_52.
- CTP + H+ + 1,2-ditetradecanoyl-sn-glycerol 3-phosphate → CDP-1,2-ditetradecanoylglycerol + Diphosphate in the cytosol. CDP-diacylglycerol synthetase (n-C14:0) (EC 2.7.7.41), encoded by k141_57_36 or k141_57_9.
- H2O + 1,2-ditetradecanoyl-sn-glycerol 3-phosphate → 1,2-Diacyl-sn-glycerol (ditetradecanoyl, n-C14:0) + Phosphate in the cytosol. Phosphatidate phosphatase (n-C14:0), encoded by k141_52_56.
- 1,2-Diacyl-sn-glycerol (ditetradec-7-enoyl, n-C14:1) + ATP → ADP + H+ + 1,2-ditetradec-7-enoyl-sn-glycerol 3-phosphate in the cytosol. Diacylglycerol kinase (n-C14:1), encoded by k141_1_52.
- CTP + H+ + 1,2-ditetradec-7-enoyl-sn-glycerol 3-phosphate → CDP-1,2-ditetradec-7-enoylglycerol + Diphosphate in the cytosol. CDP-diacylglycerol synthetase (n-C14:1) (EC 2.7.7.41), encoded by k141_57_9.
- H2O + 1,2-ditetradec-7-enoyl-sn-glycerol 3-phosphate → 1,2-Diacyl-sn-glycerol (ditetradec-7-enoyl, n-C14:1) + Phosphate in the cytosol. Phosphatidate phosphatase (n-C14:1), encoded by k141_52_56.
- 1,2-Diacyl-sn-glycerol (dihexadecanoyl, n-C16:0) + ATP → ADP + H+ + 1,2-dihexadecanoyl-sn-glycerol 3-phosphate in the cytosol. Diacylglycerol kinase (n-C16:0) (EC 2.7.1.107), encoded by k141_1_52.
- CTP + H+ + 1,2-dihexadecanoyl-sn-glycerol 3-phosphate → CDP-1,2-dihexadecanoylglycerol + Diphosphate in the cytosol. CDP-diacylglycerol synthetase (n-C16:0) (EC 2.7.7.41), encoded by k141_57_36 or k141_57_9.
- H2O + 1,2-dihexadecanoyl-sn-glycerol 3-phosphate → 1,2-Diacyl-sn-glycerol (dihexadecanoyl, n-C16:0) + Phosphate in the cytosol. Phosphatidate phosphatase (n-C16:0) (EC 3.1.3.4), encoded by k141_52_56.
- 1,2-Diacyl-sn-glycerol (dioctadecanoyl, n-C18:0) + ATP → ADP + H+ + 1,2-dioctadecanoyl-sn-glycerol 3-phosphate in the cytosol. Diacylglycerol kinase (n-C18:0), encoded by k141_1_52.
- CTP + H+ + 1,2-dioctadecanoyl-sn-glycerol 3-phosphate → CDP-1,2-dioctadecanoylglycerol + Diphosphate in the cytosol. CDP-diacylglycerol synthetase (n-C18:0) (EC 2.7.7.41), encoded by k141_57_36 or k141_57_9.
- H2O + 1,2-dioctadecanoyl-sn-glycerol 3-phosphate → 1,2-Diacyl-sn-glycerol (dioctadecanoyl, n-C18:0) + Phosphate in the cytosol. Phosphatidate phosphatase (n-C18:0), encoded by k141_52_56.
- 1,2-Diacyl-sn-glycerol (dioctadec-11-enoyl, n-C18:1) + ATP → ADP + H+ + 1,2-dioctadec-11-enoyl-sn-glycerol 3-phosphate in the cytosol. Diacylglycerol kinase (n-C18:1), encoded by k141_1_52.
- CTP + H+ + 1,2-dioctadec-11-enoyl-sn-glycerol 3-phosphate → CDP-1,2-dioctadec-11-enoylglycerol + Diphosphate in the cytosol. CDP-diacylglycerol synthetase (n-C18:1) (EC 2.7.7.41), encoded by k141_57_36 or k141_57_9.
- H2O + 1,2-dioctadec-11-enoyl-sn-glycerol 3-phosphate → 1,2-Diacyl-sn-glycerol (dioctadec-11-enoyl, n-C18:1) + Phosphate in the cytosol. Phosphatidate phosphatase (n-C18:1), encoded by k141_52_56.